One subsystem of AGORA 1.03 Eikenella corrodens ATCC 23834, a genome-scale metabolic model of Eikenella corrodens ATCC 23834: 14 reactions and 18 genes.

reaction | equation | compartment | EC | gene rule | PMID
aldehyde dehydrogenase (aminoacetaldehyde, nad[c]) | Aminoacetaldehyde + H2O + NAD+ <-> Glycine + 2 H+ + NADH | cytosol | - | g.2194.peg.383 | -
acetate kinase | acetate + ATP <-> Acetyl phosphate + ADP | cytosol | 2.7.2.1, 2.7.2.15 | g.2194.peg.958 | -
phosphotransacetylase | Acetyl-CoA + phosphate <-> Acetyl phosphate + CoA | cytosol | 2.3.1.8 | g.2194.peg.363 | -
2-Oxogluterate synthase | CO2 + NADH + Succinyl-CoA -> 2-Oxoglutarate + CoA + NAD+ | cytosol | - | 546274.4.peg.918 or 546274.4.peg.919 | -
alcohol dehydrogenase (glycerol) | D-Glyceraldehyde + H+ + NADH <-> Glycerol + NAD+ | cytosol | 1.1.1.21, 1.1.1.72 | g.2194.peg.1654 or g.2194.peg.669 | -
L-Lactate dehydrogenase (ubiquinone) | (S)-lactate + Ubiquinone-8 -> pyruvate + Ubiquinol-8 | cytosol | 1.1.2.3 | g.2194.peg.223 | -
L-Lactate dehydrogenase, reversible | 2 Ferricytochrome c + (S)-lactate <-> 2 Ferrocytochrome C + 2 H+ + pyruvate | cytosol | - | g.2194.peg.223 | -
pyruvate formate lyase | CoA + pyruvate -> Acetyl-CoA + Formate | cytosol | 2.3.1.54 | (g.2194.peg.61 or g.2194.peg.872) or g.2194.peg.722 | -
Acetyl-CoA:carbon-dioxide ligase (ADP-forming) | Acetyl-CoA + Carboxybiotin-carboxyl-carrier protein -> Holocarboxylase (biotin covalent bound to Lys residue of apoC) + Malonyl-CoA | cytosol | - | g.2194.peg.1417 and g.2194.peg.188 | -
L-Lactate dehydrogenase (menaquinone) | (S)-lactate + Menaquinone 8 -> Menaquinol 8 + pyruvate | cytosol | 1.1.2.3 | g.2194.peg.223 | -
Malic Enzyme (NADP) | (S)-malate(2-) + NADP+ -> CO2 + NADPH + pyruvate | cytosol | 1.1.1.40 | g.2194.peg.1044 | -
phosphoenolpyruvate carboxylase | CO2 + H2O + Phosphoenolpyruvate -> H+ + Oxaloacetate + phosphate | cytosol | 4.1.1.31 | g.2194.peg.568 | -
Hydroxyacylglutathione Hydrolase | H2O + (R)-S-lactoylglutathionate(1-) -> Reduced glutathione + H+ + (R)-lactate | cytosol | 3.1.2.6 | g.2194.peg.822 | -
Lactoylglutathione Lyase | Reduced glutathione + methylglyoxal -> (R)-S-lactoylglutathionate(1-) | cytosol | 4.4.1.5 | g.2194.peg.1267 or g.2194.peg.2024 | -

Subsystem: Pyruvate metabolism